A KEGG organism pathway
Organism: Geobacillus sp. WCH70 (Prokaryotes > Bacteria > Bacilli > Geobacillus)
Genes are placed on KEGG's reference pathway by orthology. The organism may not use every step.

## Reactions
5-Oxoproline => L-Glutamate. ATP + 5-Oxoproline + 2 H2O <=> ADP + Orthophosphate + L-Glutamate (R00251, EC 3.5.2.9). Catalysed by 5-oxoprolinase (ATP-hydrolysing) subunit A: GWCH70_1948.
Glutathione => Glutathione disulfide. Hydrogen peroxide + 2 Glutathione <=> Glutathione disulfide + 2 H2O (R00274, EC 1.11.1.9). Catalysed by glutathione peroxidase: GWCH70_1570.
Glutathione => Cys-Gly + L-Glutamate. Glutathione + H2O <=> Cys-Gly + L-Glutamate (R00494, EC 3.4.19.13). Catalysed by gamma-glutamyltranspeptidase / glutathione hydrolase: GWCH70_3285.
Cys-Gly => Glycine + L-Cysteine. Cys-Gly + H2O <=> L-Cysteine + Glycine (R00899, EC 3.4.11.1). Catalysed by leucyl aminopeptidase: GWCH70_2878.
Glutathione + L-Amino acid => (5-L-Glutamyl)-L-amino acid + Cys-Gly. Glutathione + L-Amino acid <=> Cys-Gly + (5-L-Glutamyl)-L-amino acid (R01262, EC 2.3.2.2). Catalysed by gamma-glutamyltranspeptidase / glutathione hydrolase: GWCH70_3285.
R-S-Glutathione => R-S-Cysteinylglycine + L-Glutamate. R-S-Glutathione + H2O <=> R-S-Cysteinylglycine + L-Glutamate (R03916, EC 2.3.2.2). Catalysed by gamma-glutamyltranspeptidase / glutathione hydrolase: GWCH70_3285.
R-S-Cysteinylglycine => S-Substituted L-cysteine + Glycine. R-S-Cysteinylglycine + H2O <=> S-Substituted L-cysteine + Glycine (R04951, EC 3.4.11.1). Catalysed by leucyl aminopeptidase: GWCH70_2878.
NADP+ => NADPH. Isocitrate + NADP+ <=> 2-Oxoglutarate + CO2 + NADPH + H+ (R00267, EC 1.1.1.42). Catalysed by isocitrate dehydrogenase: GWCH70_0444, GWCH70_2678.
NADP+ => NADPH. 6-Phospho-D-gluconate + NADP+ <=> D-Ribulose 5-phosphate + CO2 + NADPH + H+ (R01528, EC 1.1.1.44). Catalysed by 6-phosphogluconate dehydrogenase: GWCH70_2279.
NADP+ => NADPH. beta-D-Glucose 6-phosphate + NADP+ <=> D-Glucono-1,5-lactone 6-phosphate + NADPH + H+ (R02736, EC 1.1.1.363, 1.1.1.49). Catalysed by glucose-6-phosphate 1-dehydrogenase: GWCH70_2277.
Putrescine => Spermidine. S-Adenosylmethioninamine + Putrescine <=> 5'-Methylthioadenosine + Spermidine (R01920, EC 2.5.1.16). Catalysed by spermidine synthase: GWCH70_1627, GWCH70_3351.
Cadaverine => Aminopropylcadaverine. S-Adenosylmethioninamine + Cadaverine <=> 5'-Methylthioadenosine + Aminopropylcadaverine (R08359, EC 2.5.1.16). Catalysed by spermidine synthase: GWCH70_1627, GWCH70_3351.

This pathway is Glutathione metabolism - Geobacillus sp. WCH70.
KEGG pathway gwc00480
Class: Metabolism > Metabolism of other amino acids
